Riboflavin metabolism in Lactobacillus crispatus
Subsystem of Lactobacillus crispatus FB077-07 (Tjmoutinho/Lactobacillus), a genome-scale metabolic model of Lactobacillus crispatus. It holds 8 reactions and 9 genes.
The model file names no subsystems; reactions are grouped by the subsystem or pathway that their identifiers have in BiGG, VMH, KEGG or MetaCyc, so a group may be only a fragment of its pathway.

- D-Ribulose5-phosphate -> Formate + H+ + 3-4-dihydroxy-2-butanone4-phosphate in the cytosol. D-ribulose 5-phosphate formate-lyase (L-3,4-dihydroxybutan-2-one 4-phosphate-forming) (EC 4.1.99.12), encoded by (883092_._3_._peg_._870 or 883092_._3_._peg_._897) and (883092_._3_._peg_._870 or 883092_._3_._peg_._897).
- 4--1-D-Ribitylamino-5-aminouracil + 3-4-dihydroxy-2-butanone4-phosphate <-> 2 H2O + Phosphate + H+ + 6-7-Dimethyl-8--1-D-ribityllumazine in the cytosol. 5-amino-6-(D-ribitylamino)uracil butanedionetransferase (EC 2.5.1.78), encoded by 883092_._3_._peg_._871 or 883092_._3_._peg_._898.
- H+ + 2 6-7-Dimethyl-8--1-D-ribityllumazine -> Riboflavin + 4--1-D-Ribitylamino-5-aminouracil in the cytosol. 6,7-Dimethyl-8-(1-D-ribityl)lumazine:6,7-dimethyl-8-(1-D-ribityl)lumazine 2,3-butanediyltransferase (EC 2.5.1.9), encoded by 883092_._3_._peg_._869 or 883092_._3_._peg_._896.
- ATP + Riboflavin <-> ADP + FMN + H+ in the cytosol. ATP:riboflavin 5'-phosphotransferase (EC 2.7.1.26), encoded by 883092_._3_._peg_._1755 and 883092_._3_._peg_._1755.
- ATP + FMN -> PPi + FAD in the cytosol. ATP:FMN adenylyltransferase (EC 2.7.7.2), encoded by 883092_._3_._peg_._1755 and 883092_._3_._peg_._1755.
- 3 H2O + GTP -> PPi + Formate + 3 H+ + 2,5-Diamino-6-(5'-phosphoribosylamino)-4-pyrimidineone in the cytosol. GTP 7,8-8,9-dihydrolase (diphosphate-forming) (EC 3.5.4.25), encoded by 883092_._3_._peg_._870 or 883092_._3_._peg_._897.
- H2O + H+ + 2,5-Diamino-6-(5'-phosphoribosylamino)-4-pyrimidineone -> NH3 + 5-Amino-6--5-phosphoribosylaminouracil in the cytosol. 2,5-Diamino-6-hydroxy-4-(5-phosphoribosylamino)-pyrimidine 2-aminohydrolase (EC 3.5.4.26), encoded by (883092_._3_._peg_._868 or 883092_._3_._peg_._895) and (883092_._3_._peg_._868 or 883092_._3_._peg_._895).
- NADP + 5-Amino-6--5-phosphoribitylaminouracil <-> NADPH + H+ + 5-Amino-6--5-phosphoribosylaminouracil in the cytosol. 5-amino-6-(5-phosphoribitylamino)uracil:NADP+ 1'-oxidoreductase (EC 1.1.1.193), encoded by (883092_._3_._peg_._868 or 883092_._3_._peg_._895) or (883092_._3_._peg_._868 or 883092_._3_._peg_._895).